# One carbon pool by folate - Staphylococcus aureus subsp. aureus ED133
KEGG pathway sue00670
Organism: Staphylococcus aureus subsp. aureus ED133 (Prokaryotes > Bacteria > Bacilli > Staphylococcus)
Genes are placed on KEGG's reference pathway by orthology. The organism may not use every step.
Class: Metabolism > Metabolism of cofactors and vitamins

C1-unit interconversion, prokaryotes (module M00140, complete in this genome):
(1) Tetrahydrofolate <=> 5,10-Methylenetetrahydrofolate. 5,10-Methylenetetrahydrofolate + Glycine + H2O <=> Tetrahydrofolate + L-Serine (R00945, EC 2.1.2.1). Catalysed by glycine hydroxymethyltransferase: SAOV_2154c.
(2) 5,10-Methylenetetrahydrofolate <=> 5,10-Methenyltetrahydrofolate. 5,10-Methylenetetrahydrofolate + NADP+ <=> 5,10-Methenyltetrahydrofolate + NADPH (R01220, EC 1.5.1.5). Catalysed by methylenetetrahydrofolate dehydrogenase (NADP+) / methenyltetrahydrofolate cyclohydrolase: SAOV_1009c.
(3) 5,10-Methenyltetrahydrofolate <=> 10-Formyltetrahydrofolate. 5,10-Methenyltetrahydrofolate + H2O <=> 10-Formyltetrahydrofolate + H+ (R01655, EC 3.5.4.9). Catalysed by methylenetetrahydrofolate dehydrogenase (NADP+) / methenyltetrahydrofolate cyclohydrolase: SAOV_1009c.
(4) 10-Formyltetrahydrofolate <=> Tetrahydrofolate. Tetrahydrofolate + Formate + ATP <=> ADP + Orthophosphate + 10-Formyltetrahydrofolate (R00943, EC 6.3.4.3). Catalysed by formate--tetrahydrofolate ligase: SAOV_1718.

Betaine biosynthesis, choline => betaine (module M00555, complete in this genome):
(1) Choline => Betaine aldehyde. Choline + Acceptor <=> Betaine aldehyde + Reduced acceptor (R01025, EC 1.1.99.1). Catalysed by choline dehydrogenase: SAOV_2657c.
(2) Betaine aldehyde => Betaine. Betaine aldehyde + NAD+ + H2O <=> Betaine + NADH + 2 H+ (R02565, EC 1.2.1.8). Catalysed by betaine-aldehyde dehydrogenase: SAOV_2658c. Alternatively: Betaine aldehyde + NADP+ + H2O <=> Betaine + NADPH + 2 H+ (R02566, EC 1.2.1.8). Catalysed by betaine-aldehyde dehydrogenase: SAOV_2658c.

Further reactions:
  L-Cystathionine => L-Cysteine. L-Cystathionine + H2O <=> L-Cysteine + Ammonia + 2-Oxobutanoate (R01001, EC 4.4.1.1). Catalysed by cystathionine gamma-lyase / homocysteine desulfhydrase: SAOV_0478.
  L-Methionine => S-Adenosyl-L-methionine. Orthophosphate + Diphosphate + S-Adenosyl-L-methionine <=> ATP + L-Methionine + H2O (R00177, EC 2.5.1.6). Catalysed by S-adenosylmethionine synthetase: SAOV_1771.
  5-Methyltetrahydrofolate <=> Tetrahydrofolate. 5-Methyltetrahydrofolate + L-Homocysteine <=> Tetrahydrofolate + L-Methionine (R00946, EC 2.1.1.13). Catalysed by methionine synthase / methylenetetrahydrofolate reductase (NADH): SAOV_0381c.
  Tetrahydrofolate <=> 5,10-Methylenetetrahydrofolate. [Protein]-S8-aminomethyldihydrolipoyllysine + Tetrahydrofolate <=> Dihydrolipoylprotein + 5,10-Methylenetetrahydrofolate + Ammonia (R04125, EC 2.1.2.10). Catalysed by glycine cleavage system T protein (aminomethyltransferase): gcvT (SAOV_1537).
  5,10-Methylenetetrahydrofolate <=> Dihydrofolate. dUMP + 5,10-Methylenetetrahydrofolate <=> Dihydrofolate + dTMP (R02101, EC 2.1.1.45). Catalysed by thymidylate synthase: SAOV_1436c.
  Dihydrofolate <=> Tetrahydrofolate. Tetrahydrofolate + NAD+ <=> Dihydrofolate + NADH + H+ (R00936, EC 1.5.1.3). Catalysed by dihydrofolate reductase: SAOV_1435c.
  Dihydrofolate <=> Tetrahydrofolate. Tetrahydrofolate + NADP+ <=> Dihydrofolate + NADPH + H+ (R00939, EC 1.5.1.3). Catalysed by dihydrofolate reductase: SAOV_1435c.
  5,10-Methylenetetrahydrofolate => 5-Methyltetrahydrofolate. 5-Methyltetrahydrofolate + NAD+ <=> 5,10-Methylenetetrahydrofolate + NADH + H+ (R07168, EC 1.5.1.54). Catalysed by methionine synthase / methylenetetrahydrofolate reductase (NADH): SAOV_0381c.
  5,10-Methenyltetrahydrofolate => Folinic acid. Folinic acid <=> 5,10-Methenyltetrahydrofolate + H2O (R02300, EC 2.1.2.10). Catalysed by glycine cleavage system T protein (aminomethyltransferase): gcvT.
  Folinic acid => 5,10-Methenyltetrahydrofolate. ATP + Folinic acid + H+ <=> ADP + Orthophosphate + 5,10-Methenyltetrahydrofolate (R02301, EC 6.3.3.2). Catalysed by 5-formyltetrahydrofolate cyclo-ligase: SAOV_1550.
  5,10-Methenyltetrahydrofolate => Tetrahydrofolate. 5'-Phosphoribosylglycinamide + 5,10-Methenyltetrahydrofolate + H2O <=> 5'-Phosphoribosyl-N-formylglycinamide + Tetrahydrofolate (R04326, EC 2.1.2.2). Catalysed by phosphoribosylglycinamide formyltransferase 1: SAOV_1017.
  10-Formyltetrahydrofolate <=> Tetrahydrofolate. 10-Formyltetrahydrofolate + 5'-Phosphoribosylglycinamide <=> Tetrahydrofolate + 5'-Phosphoribosyl-N-formylglycinamide (R04325, EC 2.1.2.2). Catalysed by phosphoribosylglycinamide formyltransferase 1: SAOV_1017.
  10-Formyltetrahydrofolate <=> Tetrahydrofolate. 10-Formyltetrahydrofolate + 1-(5'-Phosphoribosyl)-5-amino-4-imidazolecarboxamide <=> Tetrahydrofolate + 1-(5'-Phosphoribosyl)-5-formamido-4-imidazolecarboxamide (R04560, EC 2.1.2.3). Catalysed by phosphoribosylaminoimidazolecarboxamide formyltransferase / IMP cyclohydrolase: SAOV_1018.
  Folate => Tetrahydrofolate. Tetrahydrofolate + 2 NAD+ <=> Folate + 2 NADH + 2 H+ (R00937, EC 1.5.1.3). Catalysed by dihydrofolate reductase: SAOV_1435c.
  Folate => Tetrahydrofolate. Tetrahydrofolate + 2 NADP+ <=> Folate + 2 NADPH + 2 H+ (R00940, EC 1.5.1.3). Catalysed by dihydrofolate reductase: SAOV_1435c.
  Folate <=> Dihydrofolate. Dihydrofolate + NAD+ <=> Folate + NADH + H+ (R02235, EC 1.5.1.3). Catalysed by dihydrofolate reductase: SAOV_1435c.
  Folate <=> Dihydrofolate. Dihydrofolate + NADP+ <=> Folate + NADPH + H+ (R02236, EC 1.5.1.3). Catalysed by dihydrofolate reductase: SAOV_1435c.

Other genes on the map:
  SAOV_1536: Glycine dehydrogenase [K00282; EC 1.4.4.2]
  SAOV_1535: glycine dehydrogenase subunit 2 [K00283; EC 1.4.4.2]
  SAOV_1040: dihydrolipoamide dehydrogenase component of pyruvate dehydrogenase E3 [K00382; EC 1.8.1.4]
  lpdA (SAOV_1519): 2-oxoisovalerate dehydrogenase, E3 component, lipoamide dehydrogenase [K00382; EC 1.8.1.4]
  SAOV_0849: Glycine cleavage system H protein [K02437]

Modules complete in this genome:
  Tetrahydrofolate biosynthesis, GTP => THF (M00126)
  C1-unit interconversion, prokaryotes (M00140)
  Betaine biosynthesis, choline => betaine (M00555)
  Glycine cleavage system (M00621)
